AGORA2 Salmonella enterica subsp enterica serovar Agona str 64 H 00: Glutathione metabolism
Organism: Salmonella enterica subsp enterica serovar Agona str 64 H 00
13 reactions and 24 genes.

1. Alanyl Aminopeptidase (Cys-Gly), EC 3.4.11.1, 3.4.11.2, 3.4.11.23, 3.4.13.-, 3.4.13.18
   L-cysteinylglycine + H2O => L-cysteine + Glycine  (cytosol)
   Genes: (SA64_RS26695 or WP_001018214.1) or SA64_RS26870 or SA64_RS22280 or SA64_RS25555 or SA64_RS13490 or (WP_000133541.1 or SA64_RS16095) or (SA64_RS23995 or SA64_RS13490)

2. Gamma-Glutamylcysteine Synthetase, EC 6.3.2.2
   ATP + L-cysteine + L-glutamate => ADP + gamma-L-Glutamyl-L-cysteine + H+ + phosphate  (cytosol)
   Genes: WP_001196911.1 or WP_000611821.1 or SA64_RS08915

3. Glutathione Synthetase, EC 6.3.2.3
   ATP + gamma-L-Glutamyl-L-cysteine + Glycine => ADP + Reduced glutathione + H+ + phosphate  (cytosol)
   Genes: WP_000593248.1 or SA64_RS07565

4. Glutathione: 15-HPETE oxidoreductase
   15(S)-HPETE(1-) + 2 Reduced glutathione <=> Oxidized glutathione + H2O + (15S)-15-Hydroxy-5,8,11-cis-13-trans-eicosatetraenoate  (cytosol)
   Genes: SA64_RS12980 or WP_001181566.1

5. glutathione disulfide reductase, EC 1.8.1.7
   2 Reduced glutathione + NADP+ <=> Oxidized glutathione + H+ + NADPH  (cytosol)
   Genes: SA64_RS14375

6. Glutathione Peroxidase, EC 1.11.1.9
   2 Reduced glutathione + Hydrogen peroxide => Oxidized glutathione + 2 H2O  (cytosol)
   Genes: (SA64_RS12980 or WP_001181566.1) or (WP_001181566.1 or SA64_RS12980)

7. Glutathione:poly(4-glutamyl-cysteinyl)glycine 4-glutamylcysteinyltransferase
   (gamma-Glutamylcysteine)n-glycine + Reduced glutathione <=> [Glu(-Cys)]n+1-Gly + Glycine  (cytosol)
   Genes: WP_000805111.1

8. (5-L-Glutamyl)-L-Amino-Acid 5-Glutamyltransferase (Cyclizing), EC 2.3.2.4
   gamma-L-Glutamyl-L-cysteine => 5-oxoprolinate + L-cysteine  (cytosol)
   Genes: WP_001219167.1

9. 5-Oxoproline Amidohydrolase (ATP-Hydrolysing) (Ir), EC 3.5.2.9
   5-oxoprolinate + ATP + 2 H2O => ADP + L-glutamate + H+ + phosphate  (cytosol)
   Genes: SA64_RS07645 or WP_000105550.1

10. (5-Glutamyl)-peptide:amino-acid 5-glutamyltransferase, EC 2.3.2.2
   L-3-Cyanoalanine + L-glutamate + H+ <=> gamma-Glutamyl-beta-cyanoalanine + H2O  (cytosol)
   Genes: SA64_RS14590

11. (5-Glutamyl)-peptide:amino-acid 5-glutamyltransferase, EC 2.3.2.2
   L-3-Cyanoalanine + L-glutamate + 2 H+ => gamma-Glutamyl-3-aminopropiononitrile + CO2 + H2O  (cytosol)
   Genes: SA64_RS14590

12. Gamma-glutamyltransferase, EC 2.3.2.2
   L-cysteinylglycine + L-glutamate => Reduced glutathione + H2O  (cytosol)
   Genes: SA64_RS14590

13. trypanothione:hydroperoxide oxidoreductase
   N1,N8-Bis(glutathionyl)spermidine + Hydroperoxide <=> H2O + ROH + Trypanothione disulfide  (cytosol)
   Genes: WP_000152297.1 or WP_001068686.1